Cofactor and Prosthetic Group Biosynthesis in an organism or community that the file does not name
Subsystem of nls_ecoli_cf_ColiPruned (nlarusstone/cf_fba), a genome-scale metabolic model of an organism or community that the file does not name. It holds 73 reactions.
The model file names no subsystems; reactions are grouped by the subsystem or pathway that their identifiers have in BiGG, VMH, KEGG or MetaCyc, so a group may be only a fragment of its pathway.

reaction | equation | compartment | EC | gene rule | PMID
ADCS: 4-amino-4-deoxychorismate synthase | chorismate + L Glutamine → 4 amino 4 deoxychorismate + L Glutamate | internal_Species | 2.6.1.85 | - | -
ADCL: 4-aminobenzoate synthase | 4 amino 4 deoxychorismate → 4 Aminobenzoate + H + Pyruvate | internal_Species | 4.1.3.38 | - | -
DHPS2: Dihydropteroate synthase | 4 Aminobenzoate + 6 hydroxymethyl dihydropterin pyrophosphate → Dihydropteroate + Diphosphate | internal_Species | 2.5.1.15 | - | -
DHFS: Dihydrofolate synthase | ATP + Dihydropteroate + L Glutamate → ADP + 7 8 Dihydrofolate + H + Phosphate | internal_Species | 6.3.2.12, 6.3.2.17 | - | -
DHFR: Dihydrofolate reductase | 7 8 Dihydrofolate + H + Nicotinamide adenine dinucleotide phosphate reduced ⇌ NADP+ + 5 6 7 8 Tetrahydrofolate | internal_Species | 1.5.1.3 | - | -
DXPS: 1-deoxy-D-xylulose 5-phosphate synthase | Glyceraldehyde 3 phosphate + H + Pyruvate → CO2 + 1 deoxy D xylulose 5 phosphate | internal_Species | 2.2.1.7 | - | -
DXPRIi: 1-deoxy-D-xylulose reductoisomerase | 1 deoxy D xylulose 5 phosphate + H + Nicotinamide adenine dinucleotide phosphate reduced → 2 C methyl D erythritol 4 phosphate + NADP+ | internal_Species | 1.1.1.267 | - | -
MEPCT: 2-C-methyl-D-erythritol 4-phosphate cytidylyltransferase | 2 C methyl D erythritol 4 phosphate + CTP + H → 4 cytidine 5 diphospho 2 C methyl D erythritol + Diphosphate | internal_Species | 2.7.7.60 | - | -
CDPMEK: 4-(cytidine 5'-diphospho)-2-C-methyl-D-erythritol kinase | 4 cytidine 5 diphospho 2 C methyl D erythritol + ATP → 2 phospho 4 cytidine 5 diphospho 2 C methyl D erythritol + ADP + H | internal_Species | 2.7.1.148 | - | -
MECDPS: 2-C-methyl-D-erythritol 2,4-cyclodiphosphate synthase | 2 phospho 4 cytidine 5 diphospho 2 C methyl D erythritol → 2 C methyl D erythritol 2 4 cyclodiphosphate + CMP | internal_Species | 4.6.1.12 | - | -
MECDPDH2: 2C-methyl-D-erythritol 2,4 cyclodiphosphate dehydratase | 2 C methyl D erythritol 2 4 cyclodiphosphate + Nicotinamide adenine dinucleotide reduced → 1 hydroxy 2 methyl 2 E butenyl 4 diphosphate + H2O + NAD+ | internal_Species | - | - | -
IPDPS: 1-hydroxy-2-methyl-2-(E)-butenyl 4-diphosphate reductase (ipdp) | 1 hydroxy 2 methyl 2 E butenyl 4 diphosphate + H + Nicotinamide adenine dinucleotide reduced → H2O + Isopentenyl diphosphate + NAD+ | internal_Species | 1.17.1.2 | - | -
DMATT: Dimethylallyltranstransferase | Dimethylallyl diphosphate + Isopentenyl diphosphate → Geranyl diphosphate + Diphosphate | internal_Species | 2.5.1.1 | - | -
GRTT: Geranyltranstransferase | Geranyl diphosphate + Isopentenyl diphosphate → Farnesyl diphosphate + Diphosphate | internal_Species | 2.5.1.10 | - | -
OCTDPS: Octaprenyl pyrophosphate synthase | Farnesyl diphosphate + 5 Isopentenyl diphosphate → all trans Octaprenyl diphosphate + 5 Diphosphate | internal_Species | 2.5.1.90 | - | -
HBZOPT: Hydroxybenzoate octaprenyltransferase | 4 Hydroxybenzoate + all trans Octaprenyl diphosphate → 3 Octaprenyl 4 hydroxybenzoate + Diphosphate | internal_Species | 2.5.1.39 | - | -
OPHBDC: Octaprenyl-hydroxybenzoate decarboxylase | 3 Octaprenyl 4 hydroxybenzoate + H → 2 Octaprenylphenol + CO2 | internal_Species | 4.1.1.98 | - | -
OPHHX3: 2-Octaprenylphenol hydroxylase (anaerobic) | 2 Octaprenylphenol + 2 ATP + 3 H2O + NAD+ → 2 Octaprenyl 6 hydroxyphenol + 2 ADP + 3 H + Nicotinamide adenine dinucleotide reduced + 2 Phosphate | internal_Species | - | - | -
UDCPDPS: Undecaprenyl diphosphate synthase | Farnesyl diphosphate + 8 Isopentenyl diphosphate → 8 Diphosphate + Undecaprenyl diphosphate | internal_Species | 2.5.1, 2.5.1.31, 2.5.1. | - | -
IPDDI: Isopentenyl-diphosphate D-isomerase | Isopentenyl diphosphate ⇌ Dimethylallyl diphosphate | internal_Species | 5.3.3.2 | - | -
PDX5PS: Pyridoxine 5'-phosphate synthase | 1 deoxy D xylulose 5 phosphate + NAD+ + O Phospho 4 hydroxy L threonine → CO2 + 2 H2O + H + Nicotinamide adenine dinucleotide reduced + Pyridoxine 5 phosphate + Phosphate | internal_Species | - | - | -
PDX5PO2: Pyridoxine 5'-phosphate oxidase (anaerboic | NAD+ + Pyridoxine 5 phosphate → H + Nicotinamide adenine dinucleotide reduced + Pyridoxal 5 phosphate | internal_Species | - | - | -
THZPSN: Thiazole phosphate synthesis | ATP + L Cysteine + 1 deoxy D xylulose 5 phosphate + L Tyrosine → 4 Hydroxy benzyl alcohol + 4 Methyl 5 2 phosphoethyl thiazole + L Alanine + AMP + CO2 + H2O + H + Diphosphate | internal_Species | - | - | -
TMPPP: Thiamine-phosphate diphosphorylase | 2 Methyl 4 amino 5 hydroxymethylpyrimidine diphosphate + 4 Methyl 5 2 phosphoethyl thiazole + H → Diphosphate + Thiamin monophosphate | internal_Species | 2.5.1.3 | - | -
TMPK: Thiamine-phosphate kinase | ATP + Thiamin monophosphate → ADP + Thiamine diphosphate | internal_Species | 2.7.4.16 | - | -
GLUTRS: Glutamyl-tRNA synthetase | ATP + L Glutamate + tRNA Glu R → AMP + L Glutamyl tRNA Glu + Diphosphate | internal_Species | 6.1.1, 6.1.1.17, 6.1.1.24 | - | -
GLUTRR: Glutamyl-tRNA reductase | L Glutamyl tRNA Glu + H + Nicotinamide adenine dinucleotide phosphate reduced → L Glutamate 1 semialdehyde + NADP+ + tRNA Glu R | internal_Species | 1.2.1.70 | - | -
G1SAT: Glutamate-1-semialdehyde aminotransferase | L Glutamate 1 semialdehyde ⇌ 5 Amino 4 oxopentanoate | internal_Species | 5.4.3.8 | - | -
PPBNGS: Porphobilinogen synthase | 2 5 Amino 4 oxopentanoate → 2 H2O + H + Porphobilinogen | internal_Species | 4.2.1.24 | - | -
HMBS: Hydroxymethylbilane synthase | H2O + 4 Porphobilinogen → Hydroxymethylbilane + 4 Ammonium | internal_Species | 2.5.1.61, 4.3.1.8 | - | -
UPP3S: Uroporphyrinogen-III synthase | Hydroxymethylbilane → H2O + Uroporphyrinogen III | internal_Species | 4.2.1.75 | - | -
UPP3MT: Uroporphyrinogen methyltransferase | 2 S Adenosyl L methionine + Uroporphyrinogen III → 2 S Adenosyl L homocysteine + dihydrosirohydrochlorin + H | internal_Species | 2.1.1.107 | - | -
SHCHD2: Sirohydrochlorin dehydrogenase (NAD) | dihydrosirohydrochlorin + NAD+ → H + Nicotinamide adenine dinucleotide reduced + sirohydrochlorin | internal_Species | 1.3.1.76 | - | -
SHCHF: Sirohydrochlorin ferrochelatase | Fe2 + sirohydrochlorin → 3 H + Siroheme | internal_Species | 4.99.1.4 | - | -
UPPDC1: Uroporphyrinogen decarboxylase (uroporphyrinogen III) | 4 H + Uroporphyrinogen III → 4 CO2 + Coproporphyrinogen III | internal_Species | 4.1.1.37 | - | -
CPPPGO2: Oxygen Independent coproporphyrinogen-III oxidase | 2 S Adenosyl L methionine + Coproporphyrinogen III → 2 CO2 + 2 5 Deoxyadenosine + 2 L Methionine + Protoporphyrinogen IX | internal_Species | 1.3.98.3, 1.3.99.22 | - | -
5DOAN: 5'-deoxyadenosine nuclosidase | 5 Deoxyadenosine + H2O → 5 deoxyribose + Adenine | internal_Species | - | - | -
PPPGO3: Protoporphyrinogen oxidase (anaerobic) | 3 Fumarate + Protoporphyrinogen IX → Protoporphyrin + 3 Succinate | internal_Species | 1.3.3.4 | - | -
FCLT: Ferrochelatase | Fe2 + Protoporphyrin → 2 H + Protoheme | internal_Species | 4.99.1.1 | - | -
OHPBAT: O-Phospho-4-hydroxy-L-threonine:2-oxoglutarate aminotransferase | L Glutamate + 2 Oxo 3 hydroxy 4 phosphobutanoate ⇌ 2 Oxoglutarate + O Phospho 4 hydroxy L threonine | internal_Species | 2.6.1.52 | - | -
AMPMS2: 4-amino-2-methyl-5-phosphomethylpyrimidine synthetase | 5 amino 1 5 phospho D ribosyl imidazole + H2O + NAD+ → 4 Amino 2 methyl 5 phosphomethylpyrimidine + 2 Formate + 3 H + Nicotinamide adenine dinucleotide reduced | internal_Species | - | - | -
PMPK: Phosphomethylpyrimidine kinase | 4 Amino 2 methyl 5 phosphomethylpyrimidine + ATP → 2 Methyl 4 amino 5 hydroxymethylpyrimidine diphosphate + ADP | internal_Species | 2.7.4.7 | - | -
ASP1DC: Aspartate 1-decarboxylase | L Aspartate + H → beta Alanine + CO2 | internal_Species | 4.1.1.11, 4.1.1.15 | - | -
PANTS: Pantothenate synthase | beta Alanine + ATP + R Pantoate → AMP + H + R Pantothenate + Diphosphate | internal_Species | 6.3.2.1 | - | -
PNTK: Pantothenate kinase | ATP + R Pantothenate → D 4 Phosphopantothenate + ADP + H | internal_Species | 2.7.1.33 | - | -
PPNCL2: Phosphopantothenate-cysteine ligase | D 4 Phosphopantothenate + CTP + L Cysteine → N R 4 Phosphopantothenoyl L cysteine + CMP + H + Diphosphate | internal_Species | 6.3.2.5 | - | -
PPCDC: Phosphopantothenoylcysteine decarboxylase | N R 4 Phosphopantothenoyl L cysteine + H → CO2 + Pantetheine 4 phosphate | internal_Species | 4.1.1.36 | - | -
PTPATi: Pantetheine-phosphate adenylyltransferase | ATP + H + Pantetheine 4 phosphate → Dephospho CoA + Diphosphate | internal_Species | 2.7.7.3 | - | -
DPCOAK: Dephospho-CoA kinase | ATP + Dephospho CoA → ADP + CoA + H | internal_Species | 2.7.1.24 | - | -
ASPO5: L-aspartate oxidase | L Aspartate + Fumarate → H + Iminoaspartate + Succinate | internal_Species | 1.5.99 | - | -
QULNS: Quinolinate synthase | Dihydroxyacetone phosphate + Iminoaspartate → 2 H2O + Phosphate + Quinolinate | internal_Species | 2.5.1.72 | - | -
NNDPR: Nicotinate-nucleotide diphosphorylase (carboxylating) | 2 H + 5 Phospho alpha D ribose 1 diphosphate + Quinolinate → CO2 + Nicotinate D ribonucleotide + Diphosphate | internal_Species | 2.4.2.19 | - | -
CHRPL: Chorismate pyruvate lyase | chorismate → 4 Hydroxybenzoate + Pyruvate | internal_Species | 4.1.3.40 | - | -
DB4PS: 3,4-Dihydroxy-2-butanone-4-phosphate synthase | D Ribulose 5 phosphate → 3 4 dihydroxy 2 butanone 4 phosphate + Formate + H | internal_Species | 4.1.99.12 | - | -
RBFSa: Riboflavin synthase | 4 1 D Ribitylamino 5 aminouracil + 3 4 dihydroxy 2 butanone 4 phosphate → 6 7 Dimethyl 8 1 D ribityl lumazine + 2 H2O + Phosphate | internal_Species | 2.5.1.78, 2.5.1.9 | - | -
RBFSb: Riboflavin synthase | 2 6 7 Dimethyl 8 1 D ribityl lumazine → 4 1 D Ribitylamino 5 aminouracil + Riboflavin | internal_Species | 2.5.1.9 | - | -
RBFK: Riboflavin kinase | ATP + Riboflavin → ADP + FMN + H | internal_Species | 2.7.1.26 | - | -
FMNAT: FMN adenylyltransferase | ATP + FMN + H → FAD + Diphosphate | internal_Species | 2.7.7.2 | - | -
E4PD: Erythrose 4-phosphate dehydrogenase | D Erythrose 4 phosphate + H2O + NAD+ ⇌ 4 Phospho D erythronate + 2 H + Nicotinamide adenine dinucleotide reduced | internal_Species | 1.2.1.72 | - | -
PERD: Erythronate 4-phosphate (4per) dehydrogenase | 4 Phospho D erythronate + NAD+ ⇌ H + Nicotinamide adenine dinucleotide reduced + 2 Oxo 3 hydroxy 4 phosphobutanoate | internal_Species | 1.1.1.290 | - | -
GTHOr: Glutathione oxidoreductase | Oxidized glutathione + H + Nicotinamide adenine dinucleotide phosphate reduced ⇌ 2 Reduced glutathione + NADP+ | internal_Species | 1.8.1.7 | - | -
GTPCI: GTP cyclohydrolase I | GTP + H2O → 2 Amino 4 hydroxy 6 erythro 1 2 3 trihydroxypropyl dihydropteridine triphosphate + Formate + H | internal_Species | 3.5.4.16 | - | -
DNTPPA: Dihydroneopterin triphosphate pyrophosphatase | 2 Amino 4 hydroxy 6 erythro 1 2 3 trihydroxypropyl dihydropteridine triphosphate + H2O → Dihydroneopterin monophosphate + H + Diphosphate | internal_Species | 3.6.1.67 | - | -
DNMPPA: Dihydroneopterin monophosphate dephosphorylase | Dihydroneopterin monophosphate + H2O → Dihydroneopterin + Phosphate | internal_Species | 3.6.1, 3.6.1.- | - | -
GTPCII2: GTP cyclohydrolase II (25drapp) | GTP + 3 H2O → 2 5 Diamino 6 ribosylamino 4 3H pyrimidinone 5 phosphate + Formate + 2 H + Diphosphate | internal_Species | 3.5.4.25 | - | -
DHPPDA2: Diaminohydroxyphosphoribosylaminopryrimidine deaminase (25drapp) | 2 5 Diamino 6 ribosylamino 4 3H pyrimidinone 5 phosphate + H2O + H → 5 Amino 6 5 phosphoribosylamino uracil + Ammonium | internal_Species | 3.5.4.26 | - | -
APRAUR: 5-amino-6-(5-phosphoribosylamino)uracil reductase | 5 Amino 6 5 phosphoribosylamino uracil + H + Nicotinamide adenine dinucleotide phosphate reduced → 5 Amino 6 5 phosphoribitylamino uracil + NADP+ | internal_Species | 1.1.1.193 | - | -
PMDPHT: Pyrimidine phosphatase | 5 Amino 6 5 phosphoribitylamino uracil + H2O → 4 1 D Ribitylamino 5 aminouracil + Phosphate | internal_Species | 3.1.3.-, 3.1.3.104 | - | -
HPPK2: 6-hydroxymethyl-dihydropterin pyrophosphokinase | 6 hydroxymethyl dihydropterin + ATP → 6 hydroxymethyl dihydropterin pyrophosphate + AMP + H | internal_Species | 2.7.6.3 | - | -
MOHMT: 3-methyl-2-oxobutanoate hydroxymethyltransferase | 3 Methyl 2 oxobutanoate + H2O + 5 10 Methylenetetrahydrofolate → 2 Dehydropantoate + 5 6 7 8 Tetrahydrofolate | internal_Species | 2.1.2.11 | - | -
DPR: 2-dehydropantoate 2-reductase | 2 Dehydropantoate + H + Nicotinamide adenine dinucleotide phosphate reduced → NADP+ + R Pantoate | internal_Species | 1.1.1.169 | - | -
NADK: NAD kinase | ATP + NAD+ → ADP + H + NADP+ | internal_Species | 2.7.1.23 | - | -
NADS1: NAD synthase (nh3) | ATP + Deamino NAD + Ammonium → AMP + H + NAD+ + Diphosphate | internal_Species | 6.3.1.5, 6.3.5.1 | - | -